One subsystem of SRR9275517.asm1 (Gibbons-Lab/2021_microbiome_course_data), a genome-scale metabolic model of an organism or community that the file does not name: 8 reactions and 2 genes.
The model file names no subsystems; reactions are grouped by the subsystem or pathway that their identifiers have in BiGG, VMH, KEGG or MetaCyc, so a group may be only a fragment of its pathway.

- H2O + NADH => (R)-NADHX in the cytosol. NADH hydratase, encoded by k141_39_139 (can also be spontaneous).
- Adenosine 5'-(3-{5-[(2S)-5-carbamoyl-2-hydroxy-3,4-dihydropyridin-1-yl]-5-deoxy-?-D-ribofuranosyl} dihydrogen diphosphate) <=> (R)-NADHX in the cytosol. NADHX epimerase, encoded by k141_38_59.
- H2O + NADH => Adenosine 5'-(3-{5-[(2S)-5-carbamoyl-2-hydroxy-3,4-dihydropyridin-1-yl]-5-deoxy-?-D-ribofuranosyl} dihydrogen diphosphate) in the cytosol. NADH hydratase, encoded by k141_39_139 (can also be spontaneous).
- ADP + Adenosine 5'-(3-{5-[(2S)-5-carbamoyl-2-hydroxy-3,4-dihydropyridin-1-yl]-5-deoxy-?-D-ribofuranosyl} dihydrogen diphosphate) => AMP + H+ + NADH + Phosphate in the cytosol. NADHX dehydratase, encoded by k141_38_59.
- H2O + NADPH => (R)-NADPHX in the cytosol. NADPH hydratase, encoded by k141_39_139 (can also be spontaneous).
- (R)-NADPHX <=> (S)-NADPHX in the cytosol. NADPHX epimerase, encoded by k141_38_59.
- ADP + (S)-NADPHX => AMP + H+ + NADPH + Phosphate in the cytosol. NADPHX dehydratase, encoded by k141_38_59.
- H2O + NADPH => (S)-NADPHX in the cytosol. NADPH hydratase, encoded by k141_39_139 (can also be spontaneous).

Subsystem: Metabolite Repair